Naive_SpecificModel_matlab (HelikarLab/COMO): Sphingolipid metabolism
Organism: Homo sapiens
19 reactions and 62 genes.

1. Ceramide Diffusion
   N-Acylsphingosine [extracellular] ⇌ N-Acylsphingosine [cytoplasm]

2. Sphingomyelin synthase (homo sapiens), EC 3.2.1.18
   N-Acylsphingosine + Phosphatidylcholine → Diglyceride + Sphingomyelin  (cytoplasm)
   Genes: SGMS1

3. Sphingomyelin deacylase
   Water + Sphingomyelin → R Total + Sphingosylphosphorylcholine  (cytoplasm)
   Evidence: PMID 12069827
   Note: limited details on mechanism, localization, etc. See PMID: 12069827 NJ

4. Galactoside 2-alpha-L-fucosyltransferase 1, EC 2.4.1.69
   Galactosylgloboside + Guanosine-5'-Diphosphate-L-Fucose → Fucosyl Galactosylgloboside + Guanosine-5'-Diphosphate + Proton  (Golgi)
   Genes: FUT1

5. Ceramide Cholinephosphotransferase, EC 2.7.8.3
   Cytidine-5'-Diphosphatecholine + N-Acylsphingosine → Cytidine 5'-Monophosphate + Proton + Sphingomyelin  (endoplasmic_reticulum)

6. HMR 0765, EC 2.4.1.-
   D-Glucosyl-N-Acylsphingosine + Uridine-5'-Diphosphate-D-Galactose → Galactosyl Glucosyl Ceramide + Proton + Uridine Diphosphate  (endoplasmic_reticulum)
   Genes: GLT8D1 or B4GALT7 or PIGV or PIGB or POMGNT1 or B4GALT1 or UGGT2 or GALNTL5 or GALNT7 or B4GALT2 or A4GNT or B4GALT6 or PIGZ or GLT8D2 or B4GALT4 or GCNT7 or STT3A or UGGT1 or B4GALNT3 or PIGM or OGT or GBGT1 or B3GNT7 or B4GALT5 or B4GALT3 or B3GALT2 or B3GALNT2 or POGLUT1 or STT3B or B4GALNT2 or MGAT5B or B3GNT2 or B3GALT1 or FUT9 or POFUT3 or QTGAL or B3GNT4 or B3GNT5 or B3GNT8 or B3GNT3 or FUT7 or B4GALNT4 or B3GALT5 or B3GLCT or ALG1L1P or FUT4 or POFUT4 or B3GNT6 or GLT6D1 or MGAT4D or GCNT2P1 or B3GNT9 or ALG1L2

7. N-acetylgalactosaminidase, beta-, EC 3.2.2.5
   Beta-GalNac-Globoside + Proton + Uridine Diphosphate → Globoside + Uridine-5'-Diphosphate-N-Acetyl-D-Galactosamine  (lysosome)
   Note: Beta-galactosidase B - no evidence to support this actually happens yet; added by analogy with alpha-galactosidase B (NAGAIy) NJ

8. Sialidase, Plasma Membrane (Neu3)
   Gd1C + Water → N-Acetylneuraminate + Gm1B  (extracellular)

9. Sphingosine-1-Phosphate Lyase 1 (Phytosphingosine-1-Phosphate, Cytosol)
   Phytosphingosine-1-Phosphate → Ethanolamine Phosphate + 2-Hydroxyhexadecanal  (cytoplasm)

10. S-Adenosyl-L-methionine:methylethanolamine phosphate N-methyltransferase Glycerophospholipid metabolism EC:2.1.1.103
   N-Methylethanolaminium Phosphate + S-Adenosyl-L-Methionine ⇌ Phosphodimethylethanolamine + S-Adenosyl-L-Homocysteine + 2 Proton  (cytoplasm)

11. S-Adenosyl-L-methionine:phosphodimethylethanolamine N-methyltransferase Glycerophospholipid metabolism EC:2.1.1.103
   Phosphodimethylethanolamine + S-Adenosyl-L-Methionine ⇌ S-Adenosyl-L-Homocysteine + Choline Phosphate  (cytoplasm)

12. Hexadecanal:NADP+ delta2-oxidoreductase EC:1.3.1.27
   Hexadecenal + Proton + Nicotinamide Adenine Dinucleotide Phosphate - Reduced → Hexadecanal + Nicotinamide Adenine Dinucleotide Phosphate  (cytoplasm)

13. Serine C palmitoyltransferase, EC 2.3.1.50
   Proton + Palmitoyl Coenzyme A (N-C16:0 Coenzyme A) + L-Serine → (2S)-1-Hydroxy-3-Oxooctadecan-2-Aminium + Carbon Dioxide + Coenzyme A  (cytoplasm)
   Genes: (SPTLC1) and (SPTLC2) and (SPTLC3)

14. 3 Dehydrosphinganine reductase, EC 1.1.1.102
   (2S)-1-Hydroxy-3-Oxooctadecan-2-Aminium + Proton + Nicotinamide Adenine Dinucleotide Phosphate - Reduced → Nicotinamide Adenine Dinucleotide Phosphate + Sphinganine  (cytoplasm)
   Genes: KDSR

15. Dihydrosphingosine N-acyltransferase, EC 4.1.1.33
   R Total Coenzyme A + Sphinganine → Coenzyme A + Dihydroceramide + Proton  (cytoplasm)
   Note: CoA transfer not explicitly in rxn (accounted for in Rtotal rxn -> ARTF) NJ

16. Dihydroceramide desaturase
   Dihydroceramide + Flavin Adenine Dinucleotide Oxidized → N-Acylsphingosine + Flavin Adenine Dinucleotide Reduced  (cytoplasm)
   Genes: DEGS1 or DEGS2

17. RE2675
   Dihydroceramide + Proton + Nicotinamide Adenine Dinucleotide - Reduced + Oxygen → N-Acylsphingosine + 2 Water + Nicotinamide Adenine Dinucleotide  (cytoplasm)

18. Sphingomyelin Synthase 1 Or Sphingomyelin Synthase 2
   N-Acylsphingosine + Phosphatidylcholine → Diglyceride + Sphingomyelin  (Golgi)
   Genes: SGMS2 or SGMS1

19. Sphingomyelin Synthase
   N-Acylsphingosine + Phosphatidylcholine → Diglyceride + Sphingomyelin  (nucleus)

Genes: KDSR, DEGS1, DEGS2, FUT1, GLT8D1, B4GALT7, PIGV, PIGB, POMGNT1, B4GALT1, UGGT2, GALNTL5, GALNT7, B4GALT2, A4GNT, B4GALT6, PIGZ, GLT8D2, B4GALT4, GCNT7, STT3A, UGGT1, B4GALNT3, PIGM, OGT, GBGT1, B3GNT7, B4GALT5, B4GALT3, B3GALT2, B3GALNT2, POGLUT1, STT3B, B4GALNT2, MGAT5B, B3GNT2, B3GALT1, FUT9, POFUT3, QTGAL, B3GNT4, B3GNT5, B3GNT8, B3GNT3, FUT7, B4GALNT4, B3GALT5, B3GLCT, ALG1L1P, FUT4, POFUT4, B3GNT6, GLT6D1, MGAT4D, GCNT2P1, B3GNT9, ALG1L2, SPTLC1, SPTLC2, SPTLC3, SGMS1, SGMS2